One subsystem of Generated by homology with MetaCyc database (JunGeng/Microbiota-D3), a genome-scale metabolic model of Oribacterium sinus F0268: 4 reactions and 4 genes.

1. 4-hydroxy-tetrahydrodipicolinate synthase, EC 4.3.3.7
   L-aspartate 4-semialdehyde + pyruvate => (2S,4S)-4-hydroxy-2,3,4,5-tetrahydrodipicolinate + H+ + H2O  (system)
   Genes: WP_007156004.1
   Evidence: PMID 20503968

2. 4-hydroxy-tetrahydrodipicolinate reductase, EC 1.17.1.8
   (2S,4S)-4-hydroxy-2,3,4,5-tetrahydrodipicolinate + NADH-P-OR-NOP + H+ => (S)-2,3,4,5-tetrahydrodipicolinate + NAD(P)+ + H2O  (system)
   Genes: WP_007156005.1
   Evidence: PMID 4378965

3. aspartate kinase;aspartokinase, EC 2.7.2.4
   ATP + L-aspartate => ADP + L-aspartyl-4-phosphate  (system)
   Genes: WP_007155933.1

4. aspartate semialdehyde dehydrogenase;aspartate-beta-semialdehyde dehydrogenase;aspartate-semialdehyde dehydrogenase, EC 1.2.1.11
   L-aspartate 4-semialdehyde + NADP+ + phosphate <=> L-aspartyl-4-phosphate + NADPH + H+  (system)
   Genes: WP_007156044.1

Subsystem: L-lysine biosynthesis III